Plant polysaccharide degradation in Bacillus cereus AH187 (F4810/72)
Subsystem of AGORA 1.03 Bacillus cereus AH187 (F4810/72), a genome-scale metabolic model of Bacillus cereus AH187 (F4810/72). It holds 4 reactions and 1 gene.

- 2 H2O + Kestose (2 fru, 1 glc inulin-type fructo-oligosaccharide) => 2 D-Fructose + D-glucose in the extracellular space. Beta-2-1 fructan degradation, extracellular, no gene assigned.
- 4 H2O + Kestopentaose (4 fru, 1 glc inulin-type fructo-oligosaccharide) => 4 D-Fructose + D-glucose in the extracellular space. Beta-2-1 fructan degradation, extracellular, no gene assigned.
- 3 H2O + Kestotetraose (3 fru, 1 glc inulin-type fructo-oligosaccharide) => 3 D-Fructose + D-glucose in the extracellular space. Beta-2-1 fructan degradation, extracellular, no gene assigned.
- H2O + Sucrose => D-Fructose + D-glucose in the cytosol. sucrose hydrolyzing enzyme (EC 2.4.1.10, 2.4.1.4, 2.4.1.9), encoded by 6666666.58844.peg.4304.